A KEGG organism pathway
Organism: Pseudoalteromonas sp. PS1M3 (Prokaryotes > Bacteria > other Gammaproteobacteria > Pseudoalteromonas)
Projected from a reference pathway through KEGG orthologs, so not all of it need apply to this organism.
Only part of this genome's gene assignments is listed here.

## Reaction sequence 1
(1) Phosphoenolpyruvate + CO2 => Oxaloacetate. Orthophosphate + Oxaloacetate <=> H2O + Phosphoenolpyruvate + CO2 (R00345, EC 4.1.1.31). Catalysed by phosphoenolpyruvate carboxylase: ppc (PS1M3_36460).
(2) Oxaloacetate <=> (S)-Malate. (S)-Malate + NAD+ <=> Oxaloacetate + NADH + H+ (R00342, EC 1.1.1.37). Catalysed by malate dehydrogenase: mdh (PS1M3_28460).

## Further reactions
* Acetyl phosphate <=> Acetate. ATP + Acetate <=> ADP + Acetyl phosphate (R00315, EC 2.7.2.1). Catalysed by acetate kinase: ackA (PS1M3_13590).
* Pyruvate <=> Phosphoenolpyruvate. ATP + Pyruvate + H2O <=> AMP + Phosphoenolpyruvate + Orthophosphate (R00199, EC 2.7.9.2). Catalysed by pyruvate, water dikinase: ppsA (PS1M3_39160).
* Phosphoenolpyruvate => Pyruvate. ATP + Pyruvate <=> ADP + Phosphoenolpyruvate (R00200, EC 2.7.1.40). Catalysed by pyruvate kinase: pykA (PS1M3_14320).
* Acetate <=> Acetyl adenylate. ATP + Acetate <=> Diphosphate + Acetyl adenylate (R00316, EC 6.2.1.1). Catalysed by acetyl-CoA synthetase: acsA (PS1M3_24050).
* Acetyl adenylate <=> Acetyl-CoA. Acetyl adenylate + CoA <=> AMP + Acetyl-CoA (R00236, EC 6.2.1.1). Catalysed by acetyl-CoA synthetase: acsA.
* Acetyl-CoA => (S)-Malate. (S)-Malate + CoA <=> Acetyl-CoA + H2O + Glyoxylate (R00472, EC 2.3.3.9). Catalysed by malate synthase: glcB (PS1M3_33590).
* (S)-Malate <=> Pyruvate. (S)-Malate + NAD+ <=> Pyruvate + CO2 + NADH + H+ (R00214, EC 1.1.1.38). Catalysed by malate dehydrogenase (oxaloacetate-decarboxylating): maeA (PS1M3_15920).
* Acetyl-CoA => Malonyl-CoA. ATP + Acetyl-CoA + HCO3- <=> ADP + Orthophosphate + Malonyl-CoA (R00742, EC 6.4.1.2). Catalysed by acetyl-CoA carboxylase carboxyl transferase subunit beta: accD1 (PS1M3_09070); acetyl-CoA carboxylase biotin carboxyl carrier protein: accB (PS1M3_29770).
* Acetyl-CoA => alpha-Isopropylmalate. alpha-Isopropylmalate + CoA <=> Acetyl-CoA + 3-Methyl-2-oxobutanoic acid + H2O (R01213, EC 2.3.3.13). Catalysed by 2-isopropylmalate synthase: leuA (PS1M3_01210).
* Oxaloacetate <=> Phosphoenolpyruvate. ATP + Oxaloacetate <=> ADP + Phosphoenolpyruvate + CO2 (R00341, EC 4.1.1.49). Catalysed by phosphoenolpyruvate carboxykinase (ATP): pckA (PS1M3_02240).
* Phosphoenolpyruvate => Pyruvate. Nucleoside triphosphate + Pyruvate <=> NDP + Phosphoenolpyruvate (R02320, EC 2.7.1.40). Catalysed by pyruvate kinase: pykA.
* Oxaloacetate => Pyruvate. Oxaloacetate + 2 Sodium cation <=> Pyruvate + CO2 + 2 Sodium cation (R12212, EC 7.2.4.2). Catalysed by oxaloacetate decarboxylase (Na+ extruding) subunit alpha: oadA (PS1M3_26640); oxaloacetate decarboxylase (Na+ extruding) subunit gamma: oadG (PS1M3_26650); carboxybiotin decarboxylase: oadB (PS1M3_26630).
* (S)-Malate <=> Fumarate. (S)-Malate <=> Fumarate + H2O (R01082, EC 4.2.1.2). Catalysed by fumarate hydratase, class II: fumC (PS1M3_00440).
* (R)-Lactaldehyde <=> Methylglyoxal. (R)-Lactaldehyde + NAD+ <=> Methylglyoxal + NADH + H+ (R02527, EC 1.1.1.79). Catalysed by glyoxylate/hydroxypyruvate reductase: ghrA (PS1M3_22630).
* (R)-S-Lactoylglutathione <=> Methylglyoxal. (R)-S-Lactoylglutathione <=> Glutathione + Methylglyoxal (R02530, EC 4.4.1.5). Catalysed by lactoylglutathione lyase: gloA_1 (PS1M3_16260), gloA_2 (PS1M3_20550).

Name of this pathway: Pyruvate metabolism - Pseudoalteromonas sp. PS1M3
KEGG pathway psps00620
Class: Metabolism > Carbohydrate metabolism

## Modules complete in this genome
* Phosphate acetyltransferase-acetate kinase pathway, acetyl-CoA => acetate (M00579)
* CAM (Crassulacean acid metabolism), dark (M00168)
